NP_bin_2_pep (JianfengLiu1/Biohydrogen_GEMs_iMeta): Heavy Metal Tolerance
Organism: an organism or community that the file does not name
4 reactions and 1 gene.
The model file names no subsystems; reactions are grouped by the subsystem or pathway that their identifiers have in BiGG, VMH, KEGG or MetaCyc, so a group may be only a fragment of its pathway.

- Cadmium [cytosol] + H+ [periplasm] => Cadmium [extracellular space] + H+ [cytosol]. Cadmium  Cd2  transport out via proton antiport  cytosolexternal, encoded by NP_bin_2_GM000992.
- Cadmium [periplasm] + H+ [periplasm] => Cadmium [extracellular space] + H+ [cytosol]. Cadmium  Cd2  transport out via proton antiport  periplasmexternal, encoded by NP_bin_2_GM000992.
- H+ [periplasm] + Zinc [cytosol] => H+ [cytosol] + Zinc [extracellular space]. Zinc  Zn2  transport out via proton antiport  cytosolexternal, encoded by NP_bin_2_GM000992.
- H+ [periplasm] + Zinc [periplasm] => H+ [cytosol] + Zinc [extracellular space]. Zinc  Zn2  transport out via proton antiport  periplasmexternal, encoded by NP_bin_2_GM000992.